Vitamin B6 metabolism in Shewanella baltica
Subsystem of Shewanella_baltica_A7_bc53_testmultiplegenomes (TheMEMOLab/SalmonMicrobialGenomeAtlas_SMGA), a genome-scale metabolic model of Shewanella baltica. It holds 9 reactions and 8 genes.
The model file names no subsystems; reactions are grouped by the subsystem or pathway that their identifiers have in BiGG, VMH, KEGG or MetaCyc, so a group may be only a fragment of its pathway.

- H2O + O2 + Pyridoxamine 5'-phosphate → Ammonium + Hydrogen peroxide + Pyridoxal 5'-phosphate in the cytosol. Pyridoxamine 5 phosphate oxygen oxidoreductase deaminating (EC 1.4.3.5), encoded by Shewanella_baltica_A7_bc53__testmultiplegenomes.RAST.CDS.2940.
- H2O + Pyridoxal 5'-phosphate → Phosphate + Pyridoxal in the cytosol. pyridoxal 5 phosphate phosphohydrolase (EC 3.1.3.74), encoded by Shewanella_baltica_A7_bc53__testmultiplegenomes.RAST.CDS.2976.
- H2O + Nicotinamide adenine dinucleotide + D-Erythrose 4-phosphate → 2 H+ + Nicotinamide adenine dinucleotide - reduced + 4-Phospho-D-erythronate in the cytosol. D erythrose 4 phosphate NAD plus oxidoreductase (EC 1.2.1.72), encoded by Shewanella_baltica_A7_bc53__testmultiplegenomes.RAST.CDS.898.
- Nicotinamide adenine dinucleotide + 4-Phospho-D-erythronate ⇌ H+ + Nicotinamide adenine dinucleotide - reduced + 2-Oxo-3-hydroxy-4-phosphobutanoate in the cytosol. 4 phospho D erythronate NAD plus 2 oxidoreductase (EC 1.1.1.290), encoded by Shewanella_baltica_A7_bc53__testmultiplegenomes.RAST.CDS.1781.
- 2-Oxoglutarate + O-Phospho-4-hydroxy-L-threonine ⇌ L-Glutamate + 2-Oxo-3-hydroxy-4-phosphobutanoate in the cytosol. O Phospho 4 hydroxy L threonine 2 oxoglutarate aminotransferase (EC 2.6.1.52), encoded by Shewanella_baltica_A7_bc53__testmultiplegenomes.RAST.CDS.2337.
- H2O + O-Phospho-4-hydroxy-L-threonine → Phosphate + 4-Hydroxy-L-threonine in the cytosol. O Phospho 4 hydroxy L threonine phospho lyase adding water (EC 4.2.3.1), encoded by Shewanella_baltica_A7_bc53__testmultiplegenomes.RAST.CDS.1340.
- Nicotinamide adenine dinucleotide + O-Phospho-4-hydroxy-L-threonine ⇌ H+ + Nicotinamide adenine dinucleotide - reduced + amopbut_L in the cytosol. NAD dependent threonine 4 phosphate dehydrogenase (EC 1.1.1.262), encoded by Shewanella_baltica_A7_bc53__testmultiplegenomes.RAST.CDS.3740.
- 1-deoxy-D-xylulose 5-phosphate + 3a2opp → 2 H2O + H+ + Phosphate + Pyridoxine 5'-phosphate in the cytosol. pyridoxine 5 phosphate synthase (EC 2.6.99.2), encoded by Shewanella_baltica_A7_bc53__testmultiplegenomes.RAST.CDS.3499.
- O2 + Pyridoxine 5'-phosphate → Hydrogen peroxide + Pyridoxal 5'-phosphate in the cytosol. Pyridoxine 5 phosphate oxygen oxidoreductase (EC 1.4.3.5), encoded by Shewanella_baltica_A7_bc53__testmultiplegenomes.RAST.CDS.2940.